Carbon metabolism - Papio anubis (olive baboon)
KEGG pathway panu01200
Organism: Papio anubis (olive baboon) (Eukaryotes > Animals > Mammals > Primates)
The steps and any description are KEGG's general ones. This genome's genes are matched to them by orthology.
Class: Pathway map

## Glycolysis (Embden-Meyerhof pathway), glucose => pyruvate (module M00001, complete in this genome)
1) alpha-D-Glucose => alpha-D-Glucose 6-phosphate. ATP + alpha-D-Glucose <=> ADP + alpha-D-Glucose 6-phosphate (R01786, EC 2.7.1.1, 2.7.1.2). Catalysed by hexokinase: HK3 (101022816), HK2 (101024623), HK1 (101025527), HKDC1 (101026703); glucokinase: GCK (101010803). Alternatively: alpha-D-Glucose + ADP <=> alpha-D-Glucose 6-phosphate + AMP (R09085, EC 2.7.1.147). Catalysed by ADP-dependent glucokinase: ADPGK (101013948).
2) alpha-D-Glucose 6-phosphate <=> D-Fructose 6-phosphate (R13199, EC 5.3.1.9). Catalysed by glucose-6-phosphate isomerase: GPI (103880044).
3) D-Fructose 6-phosphate => D-Fructose 1,6-bisphosphate. ATP + D-Fructose 6-phosphate <=> ADP + D-Fructose 1,6-bisphosphate (R00756, EC 2.7.1.11). Catalysed by 6-phosphofructokinase 1: PFKM (100999609), PFKP (101018481), PFKL (101025579).
4) D-Fructose 1,6-bisphosphate <=> Glycerone phosphate + D-Glyceraldehyde 3-phosphate (R01068, EC 4.1.2.13). Catalysed by fructose-bisphosphate aldolase, class I: ALDOC (100998360), ALDOB (101006379), 101012125, 101017948.
5) Glycerone phosphate <=> D-Glyceraldehyde 3-phosphate. D-Glyceraldehyde 3-phosphate <=> Glycerone phosphate (R01015, EC 5.3.1.1). Catalysed by triosephosphate isomerase (TIM): TPI1 (100998431), 101004925, 101022885.
6) D-Glyceraldehyde 3-phosphate <=> 3-Phospho-D-glyceroyl phosphate. D-Glyceraldehyde 3-phosphate + Orthophosphate + NAD+ <=> 3-Phospho-D-glyceroyl phosphate + NADH + H+ (R01061, EC 1.2.1.12). Catalysed by glyceraldehyde 3-phosphate dehydrogenase (phosphorylating): GAPDH (100126722), 101015786.
7) 3-Phospho-D-glyceroyl phosphate <=> 3-Phospho-D-glycerate. ATP + 3-Phospho-D-glycerate <=> ADP + 3-Phospho-D-glyceroyl phosphate (R01512, EC 2.7.2.3). Catalysed by phosphoglycerate kinase: PGK1 (101015007), PGK2 (101022427).
8) 3-Phospho-D-glycerate <=> 2-Phospho-D-glycerate. 2-Phospho-D-glycerate <=> 3-Phospho-D-glycerate (R01518, EC 5.4.2.11). Catalysed by 2,3-bisphosphoglycerate-dependent phosphoglycerate mutase: PGAM1 (101012162), PGAM2 (101013898).
9) 2-Phospho-D-glycerate <=> Phosphoenolpyruvate. 2-Phospho-D-glycerate <=> Phosphoenolpyruvate + H2O (R00658, EC 4.2.1.11). Catalysed by enolase 1/2/3: ENO2 (101001104), 101014750, ENO3 (101022987), ENO1 (101024366); enolase 4: ENO4 (101019328).
10) Phosphoenolpyruvate => Pyruvate. ATP + Pyruvate <=> ADP + Phosphoenolpyruvate (R00200, EC 2.7.1.40). Catalysed by pyruvate kinase: PKM (101008966); pyruvate kinase isozymes R/L: PKLR (101016119).

## Pentose phosphate pathway (Pentose phosphate cycle) (module M00004, complete in this genome)
1) beta-D-Glucose 6-phosphate => D-Glucono-1,5-lactone 6-phosphate. beta-D-Glucose 6-phosphate + NADP+ <=> D-Glucono-1,5-lactone 6-phosphate + NADPH + H+ (R02736, EC 1.1.1.363, 1.1.1.49). Catalysed by hexose-6-phosphate dehydrogenase: H6PD (100998776).
2) D-Glucono-1,5-lactone 6-phosphate => 6-Phospho-D-gluconate. D-Glucono-1,5-lactone 6-phosphate + H2O <=> 6-Phospho-D-gluconate (R02035, EC 3.1.1.31). Catalysed by 6-phosphogluconolactonase: PGLS (101001527); hexose-6-phosphate dehydrogenase: H6PD.
3) 6-Phospho-D-gluconate => D-Ribulose 5-phosphate. 6-Phospho-D-gluconate + NADP+ <=> D-Ribulose 5-phosphate + CO2 + NADPH + H+ (R01528, EC 1.1.1.44). Catalysed by 6-phosphogluconate dehydrogenase: PGD (101006798). Alternatively: 6-Phospho-D-gluconate + NAD+ <=> D-Ribulose 5-phosphate + CO2 + NADH + H+ (R10221, EC 1.1.1.343). Catalysed by 6-phosphogluconate dehydrogenase: PGD.
4) D-Ribulose 5-phosphate <=> D-Xylulose 5-phosphate (R01529, EC 5.1.3.1). Catalysed by ribulose-phosphate 3-epimerase: RPE (101024373).
5) From the product of step 3: D-Ribulose 5-phosphate <=> D-Ribose 5-phosphate. D-Ribose 5-phosphate <=> D-Ribulose 5-phosphate (R01056, EC 5.3.1.6). Catalysed by ribose 5-phosphate isomerase A: RPIA (101007609).
6) D-Ribose 5-phosphate + D-Xylulose 5-phosphate <=> Sedoheptulose 7-phosphate + D-Glyceraldehyde 3-phosphate. Sedoheptulose 7-phosphate + D-Glyceraldehyde 3-phosphate <=> D-Ribose 5-phosphate + D-Xylulose 5-phosphate (R01641, EC 2.2.1.1). Catalysed by transketolase: TKTL1 (100137261), TKT (101003112), TKTL2 (101007789).
7) Sedoheptulose 7-phosphate + D-Glyceraldehyde 3-phosphate <=> D-Erythrose 4-phosphate + D-Fructose 6-phosphate (R08575, EC 2.2.1.2). Catalysed by transaldolase: TALDO1 (101009476).
8) D-Erythrose 4-phosphate + D-Xylulose 5-phosphate <=> D-Fructose 6-phosphate + D-Glyceraldehyde 3-phosphate. D-Fructose 6-phosphate + D-Glyceraldehyde 3-phosphate <=> D-Erythrose 4-phosphate + D-Xylulose 5-phosphate (R01067, EC 2.2.1.1). Catalysed by transketolase: TKTL1, TKT, TKTL2.
9) D-Fructose 6-phosphate <=> alpha-D-Glucose 6-phosphate. Reaction R13199 (GPI), as in step 2 of module M00001.
10) alpha-D-Glucose 6-phosphate <=> beta-D-Glucose 6-phosphate (R02739, EC 5.3.1.9). Catalysed by glucose-6-phosphate isomerase: GPI.

## Citrate cycle (TCA cycle, Krebs cycle) (module M00009, complete in this genome)
1) Acetyl-CoA + Oxaloacetate <=> Citrate. Citrate + CoA <=> Acetyl-CoA + H2O + Oxaloacetate (R00351, EC 2.3.3.1). Catalysed by citrate synthase: CS (101009798).
2) Citrate => Isocitrate. Citrate <=> cis-Aconitate + H2O (R01325, EC 4.2.1.3). Catalysed by aconitate hydratase: ACO1 (100998477), ACO2 (101001219). Then: Isocitrate <=> cis-Aconitate + H2O (R01900, EC 4.2.1.3). Catalysed by aconitate hydratase: ACO1, ACO2. Alternatively: Citrate <=> Isocitrate (R01324, EC 4.2.1.3). Catalysed by aconitate hydratase: ACO1, ACO2.
3) Isocitrate => 2-Oxoglutarate. Isocitrate + NADP+ <=> Oxalosuccinate + NADPH + H+ (R01899, EC 1.1.1.42). Catalysed by isocitrate dehydrogenase: IDH2 (101000038), IDH1 (101018737), 116275317. Then: Oxalosuccinate <=> 2-Oxoglutarate + CO2 (R00268, EC 1.1.1.42). Catalysed by isocitrate dehydrogenase: IDH2, IDH1, 116275317. Alternatively: Isocitrate + NADP+ <=> 2-Oxoglutarate + CO2 + NADPH + H+ (R00267, EC 1.1.1.42). Catalysed by isocitrate dehydrogenase: IDH2, IDH1, 116275317. Alternatively: Isocitrate + NAD+ <=> 2-Oxoglutarate + CO2 + NADH + H+ (R00709, EC 1.1.1.41). Catalysed by isocitrate dehydrogenase (NAD+): IDH3A (100998400), IDH3G (101017621), IDH3B (101020470).
4) 2-Oxoglutarate + Enzyme N6-(lipoyl)lysine => [Dihydrolipoyllysine-residue succinyltransferase] S-succinyldihydrolipoyllysine. 2-Oxoglutarate + Thiamin diphosphate <=> 3-Carboxy-1-hydroxypropyl-ThPP + CO2 (R00621, EC 1.2.4.2). Catalysed by 2-oxoglutarate dehydrogenase E1 component: OGDH (101005917), OGDHL (101012285). Then: 3-Carboxy-1-hydroxypropyl-ThPP + Enzyme N6-(lipoyl)lysine <=> [Dihydrolipoyllysine-residue succinyltransferase] S-succinyldihydrolipoyllysine + Thiamin diphosphate (R03316, EC 1.2.4.2). Catalysed by 2-oxoglutarate dehydrogenase E1 component: OGDH, OGDHL. Alternatively: 2-Oxoglutarate + Enzyme N6-(lipoyl)lysine <=> [Dihydrolipoyllysine-residue succinyltransferase] S-succinyldihydrolipoyllysine + CO2 (R01700, EC 1.2.4.2). Catalysed by 2-oxoglutarate dehydrogenase E1 component: OGDH, OGDHL.
5) [Dihydrolipoyllysine-residue succinyltransferase] S-succinyldihydrolipoyllysine => Succinyl-CoA + Enzyme N6-(dihydrolipoyl)lysine. Succinyl-CoA + Enzyme N6-(dihydrolipoyl)lysine <=> CoA + [Dihydrolipoyllysine-residue succinyltransferase] S-succinyldihydrolipoyllysine (R02570, EC 2.3.1.61). Catalysed by 2-oxoglutarate dehydrogenase E2 component (dihydrolipoamide succinyltransferase): DLST (101016936).
6) Enzyme N6-(dihydrolipoyl)lysine => Enzyme N6-(lipoyl)lysine. Enzyme N6-(dihydrolipoyl)lysine + NAD+ <=> Enzyme N6-(lipoyl)lysine + NADH + H+ (R07618, EC 1.8.1.4). Catalysed by dihydrolipoyl dehydrogenase: DLD (101026160).
7) Succinyl-CoA <=> Succinate. GTP + Succinate + CoA <=> GDP + Orthophosphate + Succinyl-CoA (R00432, EC 6.2.1.4). Catalysed by succinyl-CoA synthetase alpha subunit: SUCLG1 (101013865); succinyl-CoA synthetase beta subunit: SUCLA2 (101014506), SUCLG2 (101019365). Alternatively: ITP + Succinate + CoA <=> IDP + Orthophosphate + Succinyl-CoA (R00727, EC 6.2.1.4). Catalysed by succinyl-CoA synthetase alpha subunit: SUCLG1; succinyl-CoA synthetase beta subunit: SUCLA2, SUCLG2.
8) Succinate <=> Fumarate. Quinone + Succinate <=> Hydroquinone + Fumarate (R02164, EC 1.3.5.1). Catalysed by succinate dehydrogenase (ubiquinone) flavoprotein subunit: 101025145, 116273554; succinate dehydrogenase (ubiquinone) iron-sulfur subunit: SDHB (101000070); succinate dehydrogenase (ubiquinone) cytochrome b560 subunit: 101001260, 101006239; succinate dehydrogenase (ubiquinone) membrane anchor subunit: 101002161, SDHD (101011036), 110741279.
9) Fumarate <=> (S)-Malate. (S)-Malate <=> Fumarate + H2O (R01082, EC 4.2.1.2). Catalysed by fumarate hydratase, class II: FH (101002993).
10) (S)-Malate <=> Oxaloacetate. (S)-Malate + NAD+ <=> Oxaloacetate + NADH + H+ (R00342, EC 1.1.1.37). Catalysed by malate dehydrogenase: MDH1 (101019100); malate dehydrogenase: MDH2 (101002779).

## Glycine cleavage system (module M00621, complete in this genome)
1) Glycine + Lipoylprotein <=> [Protein]-S8-aminomethyldihydrolipoyllysine + CO2 (R03425, EC 1.4.4.2). Catalysed by glycine cleavage system P protein (glycine dehydrogenase): GLDC (100998004).
2) [Protein]-S8-aminomethyldihydrolipoyllysine + Tetrahydrofolate <=> Dihydrolipoylprotein + 5,10-Methylenetetrahydrofolate + Ammonia (R04125, EC 2.1.2.10). Catalysed by glycine cleavage system T protein (aminomethyltransferase): AMT (101022041).
3) Dihydrolipoylprotein => Lipoylprotein. Dihydrolipoylprotein + NAD+ <=> Lipoylprotein + NADH + H+ (R03815, EC 1.8.1.4). Catalysed by dihydrolipoyl dehydrogenase: DLD.
4) From the substrate of step 2: Glycine + Tetrahydrofolate => Ammonia + 5,10-Methylenetetrahydrofolate. Glycine + Tetrahydrofolate + NAD+ <=> 5,10-Methylenetetrahydrofolate + Ammonia + CO2 + NADH + H+ (R01221, EC 1.4.1.27). Catalysed by glycine cleavage system P protein (glycine dehydrogenase): GLDC; dihydrolipoyl dehydrogenase: DLD; glycine cleavage system T protein (aminomethyltransferase): AMT; glycine cleavage system H protein: GCSH (101001427).

## Serine biosynthesis, glycerate-3P => serine (module M00020, complete in this genome)
1) 3-Phospho-D-glycerate => 3-Phosphonooxypyruvate. 3-Phospho-D-glycerate + NAD+ <=> 3-Phosphonooxypyruvate + NADH + H+ (R01513, EC 1.1.1.95). Catalysed by D-3-phosphoglycerate dehydrogenase / 2-oxoglutarate reductase: PHGDH (101022022).
2) 3-Phosphonooxypyruvate => O-Phospho-L-serine. O-Phospho-L-serine + 2-Oxoglutarate <=> 3-Phosphonooxypyruvate + L-Glutamate (R04173, EC 2.6.1.52). Catalysed by phosphoserine aminotransferase: PSAT1 (101025250).
3) O-Phospho-L-serine => L-Serine. O-Phospho-L-serine + H2O <=> L-Serine + Orthophosphate (R00582, EC 3.1.3.3). Catalysed by phosphoserine phosphatase: PSPH (101026760).

## Propanoyl-CoA metabolism, propanoyl-CoA => succinyl-CoA (module M00741, complete in this genome)
1) Propanoyl-CoA => (S)-Methylmalonyl-CoA. ATP + Propanoyl-CoA + HCO3- <=> ADP + Orthophosphate + (S)-Methylmalonyl-CoA (R01859, EC 6.4.1.3). Catalysed by propionyl-CoA carboxylase alpha subunit: PCCA (101024415); propionyl-CoA carboxylase beta subunit: PCCB (101019934).
2) (S)-Methylmalonyl-CoA => (R)-Methylmalonyl-CoA. (R)-Methylmalonyl-CoA <=> (S)-Methylmalonyl-CoA (R02765, EC 5.1.99.1). Catalysed by methylmalonyl-CoA/ethylmalonyl-CoA epimerase: MCEE (100999745).
3) (R)-Methylmalonyl-CoA <=> Succinyl-CoA (R00833, EC 5.4.99.2). Catalysed by methylmalonyl-CoA mutase: MMUT (101018180).

## Reductive pentose phosphate cycle (Calvin cycle) (module M00165, partly present)
1) CO2 + D-Ribulose 1,5-bisphosphate => 3-Phospho-D-glycerate. Reaction R00024. No gene is listed for this step.
2) 3-Phospho-D-glycerate <=> 3-Phospho-D-glyceroyl phosphate. Reaction R01512 (PGK1, PGK2), as in step 7 of module M00001.
3) 3-Phospho-D-glyceroyl phosphate <=> D-Glyceraldehyde 3-phosphate. Reaction R01061 (GAPDH, 101015786), as in step 6 of module M00001.
4) D-Glyceraldehyde 3-phosphate <=> Glycerone phosphate. Reaction R01015 (TPI1, 101004925, 101022885), as in step 5 of module M00001.
5) D-Glyceraldehyde 3-phosphate + Glycerone phosphate <=> D-Fructose 1,6-bisphosphate. Reaction R01068 (ALDOC, ALDOB, 101012125, 101017948), as in step 4 of module M00001.
6) D-Fructose 1,6-bisphosphate => D-Fructose 6-phosphate. D-Fructose 1,6-bisphosphate + H2O <=> D-Fructose 6-phosphate + Orthophosphate (R00762, EC 3.1.3.11). Catalysed by fructose-1,6-bisphosphatase I: FBP2 (101015322), 101016387.
7) D-Fructose 6-phosphate + D-Glyceraldehyde 3-phosphate <=> D-Erythrose 4-phosphate + D-Xylulose 5-phosphate. Reaction R01067 (TKTL1, TKT, TKTL2), as in step 8 of module M00004.
8) D-Erythrose 4-phosphate + Glycerone phosphate => Sedoheptulose 1,7-bisphosphate. Sedoheptulose 1,7-bisphosphate <=> Glycerone phosphate + D-Erythrose 4-phosphate (R01829, EC 4.1.2.13). Catalysed by fructose-bisphosphate aldolase, class I: ALDOC, ALDOB, 101012125, 101017948.
9) From the product of step 7: D-Erythrose 4-phosphate + D-Fructose 6-phosphate <=> Sedoheptulose 7-phosphate + D-Glyceraldehyde 3-phosphate. Reaction R08575 (TALDO1), as in step 7 of module M00004.
10) From the product of step 8: Sedoheptulose 1,7-bisphosphate => Sedoheptulose 7-phosphate. Reaction R01845. No gene is listed for this step.
11) Sedoheptulose 7-phosphate + D-Glyceraldehyde 3-phosphate <=> D-Ribose 5-phosphate + D-Xylulose 5-phosphate. Reaction R01641 (TKTL1, TKT, TKTL2), as in step 6 of module M00004.
12) D-Ribose 5-phosphate <=> D-Ribulose 5-phosphate. Reaction R01056 (RPIA), as in step 5 of module M00004.
13) From the product of step 11: D-Xylulose 5-phosphate <=> D-Ribulose 5-phosphate. Reaction R01529 (RPE), as in step 4 of module M00004.
14) D-Ribulose 5-phosphate => D-Ribulose 1,5-bisphosphate. Reaction R01523. No gene is listed for this step.

## Photorespiration (module M00532, partly present)
1) D-Ribulose 1,5-bisphosphate => 2-Phosphoglycolate + 3-Phospho-D-glycerate. Reaction R03140. No gene is listed for this step.
2) 2-Phosphoglycolate => Glycolate. 2-Phosphoglycolate + H2O <=> Glycolate + Orthophosphate (R01334, EC 3.1.3.18). Catalysed by phosphoglycolate phosphatase: PGP (100997918).
3) Glycolate + Oxygen <=> Glyoxylate + Hydrogen peroxide (R00475, EC 1.1.3.15). Catalysed by (S)-2-hydroxy-acid oxidase: HAO2 (101018140), HAO1 (101025884).
4) Hydrogen peroxide => Oxygen. 2 Hydrogen peroxide <=> Oxygen + 2 H2O (R00009, EC 1.11.1.6). Catalysed by catalase: CAT (101013655).
5) From the product of step 3: Glyoxylate + L-Glutamate => 2-Oxoglutarate + Glycine. Glycine + 2-Oxoglutarate <=> Glyoxylate + L-Glutamate (R00372, EC 2.6.1.44). Catalysed by alanine-glyoxylate transaminase / (R)-3-amino-2-methylpropionate-pyruvate transaminase: AGXT2 (101025018); alanine-glyoxylate transaminase / serine-glyoxylate transaminase / serine-pyruvate transaminase: AGXT (101012892).
* Alternative to step 5: Glyoxylate => Glycine. L-Alanine + Glyoxylate <=> Pyruvate + Glycine (R00369, EC 2.6.1.44). Catalysed by alanine-glyoxylate transaminase / (R)-3-amino-2-methylpropionate-pyruvate transaminase: AGXT2; alanine-glyoxylate transaminase / serine-glyoxylate transaminase / serine-pyruvate transaminase: AGXT.
6) Glycine => L-Serine. 5,10-Methylenetetrahydrofolate + Glycine + H2O <=> Tetrahydrofolate + L-Serine (R00945, EC 2.1.2.1). Catalysed by glycine hydroxymethyltransferase: SHMT1 (101020661), SHMT2 (101024956).
7) L-Serine + Glyoxylate <=> Hydroxypyruvate + Glycine (R00588, EC 2.6.1.45). Catalysed by alanine-glyoxylate transaminase / serine-glyoxylate transaminase / serine-pyruvate transaminase: AGXT.
8) Hydroxypyruvate => D-Glycerate. Reaction R01388 or R01392. No gene is listed for this step.
9) D-Glycerate => 3-Phospho-D-glycerate. Reaction R01514. No gene is listed for this step.
10) From the product of step 7: Glycine => Ammonia. Reaction R01221 (GLDC, DLD, AMT, GCSH), as in step 4 of module M00621.

## Malonate semialdehyde pathway, propanoyl-CoA => acetyl-CoA (module M00013, partly present)
1) Propanoyl-CoA => Propenoyl-CoA. Electron-transferring flavoprotein + Propanoyl-CoA <=> Reduced electron-transferring flavoprotein + Propenoyl-CoA (R04432, EC 1.3.8.1). Catalysed by butyryl-CoA dehydrogenase: ACADS (101013260). Alternatively: Propanoyl-CoA + Oxygen <=> Propenoyl-CoA + Hydrogen peroxide (R12356, EC 1.3.3.6). Catalysed by acyl-CoA oxidase: ACOX3 (101011880), ACOX1 (101014975).
2) Propenoyl-CoA => 3-Hydroxypropionyl-CoA. 3-Hydroxypropionyl-CoA <=> Propenoyl-CoA + H2O (R03045, EC 4.2.1.17). Catalysed by enoyl-CoA hydratase: ECHS1 (101024244).
3) 3-Hydroxypropionyl-CoA => 3-Hydroxypropanoate. 3-Hydroxypropanoate + CoA <=> 3-Hydroxypropionyl-CoA + H2O (R03158, EC 3.1.2.4). Catalysed by 3-hydroxyisobutyryl-CoA hydrolase: HIBCH (101003898).
4) 3-Hydroxypropanoate => 3-Oxopropanoate. Reaction R01608. No gene is listed for this step.
5) 3-Oxopropanoate => Acetyl-CoA. 3-Oxopropanoate + CoA + NAD+ <=> Acetyl-CoA + CO2 + NADH + H+ (R00705, EC 1.2.1.18, 1.2.1.27). Catalysed by malonate-semialdehyde dehydrogenase (acetylating) / methylmalonate-semialdehyde dehydrogenase: ALDH6A1 (101010014). Alternatively: 3-Oxopropanoate + CoA + NADP+ <=> Acetyl-CoA + CO2 + NADPH + H+ (R00706, EC 1.2.1.18). Catalysed by malonate-semialdehyde dehydrogenase (acetylating) / methylmalonate-semialdehyde dehydrogenase: ALDH6A1.

## C4-dicarboxylic acid cycle, NAD - malic enzyme type (module M00171, partly present)
1) Phosphoenolpyruvate => Oxaloacetate. Reaction R00345. No gene is listed for this step.
2) Oxaloacetate <=> L-Aspartate. L-Aspartate + 2-Oxoglutarate <=> Oxaloacetate + L-Glutamate (R00355, EC 2.6.1.1). Catalysed by aspartate aminotransferase, cytoplasmic: GOT1L1 (101003411), GOT1 (101023775); aspartate aminotransferase, mitochondrial: GOT2 (101018077).
3) L-Aspartate <=> Oxaloacetate. Reaction R00355 (GOT1L1, GOT1, GOT2), as in step 2 of module M00171.
4) Oxaloacetate <=> (S)-Malate. Reaction R00342 (MDH1, MDH2), as in step 10 of module M00009.
5) (S)-Malate <=> Pyruvate. (S)-Malate + NAD+ <=> Pyruvate + CO2 + NADH + H+ (R00214, EC 1.1.1.38). Catalysed by malate dehydrogenase (oxaloacetate-decarboxylating): ME2 (101018665).
6) Pyruvate <=> L-Alanine. L-Alanine + 2-Oxoglutarate <=> Pyruvate + L-Glutamate (R00258, EC 2.6.1.2). Catalysed by alanine transaminase: GPT2 (101013210), GPT (101026464).
7) L-Alanine <=> Pyruvate. Reaction R00258 (GPT2, GPT), as in step 6 of module M00171.
8) Pyruvate => Phosphoenolpyruvate. Reaction R00206. No gene is listed for this step.

## Further reactions
* Crotonoyl-CoA <=> (S)-3-Hydroxybutanoyl-CoA. (S)-3-Hydroxybutanoyl-CoA <=> Crotonoyl-CoA + H2O (R03026, EC 4.2.1.17). Catalysed by enoyl-CoA hydratase: ECHS1.
* Acetoacetyl-CoA <=> Acetyl-CoA. 2 Acetyl-CoA <=> CoA + Acetoacetyl-CoA (R00238, EC 2.3.1.9). Catalysed by acetyl-CoA C-acetyltransferase: ACAT2 (101001737), ACAT1 (101019371).
* (2S)-Ethylmalonyl-CoA <=> (2R)-Ethylmalonyl-CoA (R09979, EC 5.1.99.1). Catalysed by methylmalonyl-CoA/ethylmalonyl-CoA epimerase: MCEE.
* Pyruvate => Oxaloacetate. ATP + Pyruvate + HCO3- <=> ADP + Orthophosphate + Oxaloacetate (R00344, EC 6.4.1.1). Catalysed by pyruvate carboxylase: PC (101020636).
* D-Glycerate => 2-Phospho-D-glycerate. D-Glycerate + ATP <=> 2-Phospho-D-glycerate + ADP (R08572, EC 2.7.1.165). Catalysed by glycerate 2-kinase: GLYCTK (101016741).
* Acetate => Acetyl-CoA. ATP + Acetate + CoA <=> AMP + Diphosphate + Acetyl-CoA (R00235, EC 6.2.1.1). Catalysed by acetyl-CoA synthetase: ACSS2 (101022846), ACSS1 (101025062).
* Glycerone => Glycerone phosphate. ATP + Glycerone <=> ADP + Glycerone phosphate (R01011, EC 2.7.1.29). Catalysed by triose/dihydroxyacetone kinase / FAD-AMP lyase (cyclizing): TKFC (101002534).
* (S)-Malate <=> Pyruvate + CO2. (S)-Malate + NADP+ <=> Pyruvate + CO2 + NADPH + H+ (R00216, EC 1.1.1.40). Catalysed by malate dehydrogenase (oxaloacetate-decarboxylating)(NADP+): ME1 (101007893), ME3 (101012788).
* D-Ribose 5-phosphate <=> 5-Phospho-alpha-D-ribose 1-diphosphate. ATP + D-Ribose 5-phosphate <=> AMP + 5-Phospho-alpha-D-ribose 1-diphosphate (R01049, EC 2.7.6.1). Catalysed by ribose-phosphate pyrophosphokinase: PRPS2 (101019635), PRPS1 (101019647), PRPS1L1 (101024881).
* 2-Oxoglutarate <=> L-Glutamate. L-Glutamate + NADP+ + H2O <=> 2-Oxoglutarate + Ammonia + NADPH + H+ (R00248, EC 1.4.1.3). Catalysed by glutamate dehydrogenase (NAD(P)+): 101022260, 101026579.
* Pyruvate => Acetyl-CoA. Pyruvate + CoA + NAD+ <=> Acetyl-CoA + CO2 + NADH + H+ (R00209, EC 1.2.1.104). Catalysed by pyruvate dehydrogenase E1 component subunit alpha: PDHA2 (101007903), PDHA1 (101021972); pyruvate dehydrogenase E1 component subunit beta: PDHB (101012318); dihydrolipoyl dehydrogenase: DLD; pyruvate dehydrogenase E2 component (dihydrolipoyllysine-residue acetyltransferase): DLAT (101010313).
* Butanoyl-CoA => Crotonoyl-CoA. Butanoyl-CoA + FAD <=> FADH2 + Crotonoyl-CoA (R01175, EC 1.3.3.6, 1.3.8.1). Catalysed by acyl-CoA oxidase: ACOX3, ACOX1; butyryl-CoA dehydrogenase: ACADS.
* 2-Oxoglutarate => Succinyl-CoA. 2-Oxoglutarate + CoA + NAD+ <=> Succinyl-CoA + CO2 + NADH + H+ (R08549, EC 1.2.1.105). Catalysed by 2-oxoglutarate dehydrogenase E1 component: OGDH, OGDHL; dihydrolipoyl dehydrogenase: DLD; 2-oxoglutarate dehydrogenase E2 component (dihydrolipoamide succinyltransferase): DLST.
* alpha-D-Glucose 6-phosphate <=> beta-D-Fructose 6-phosphate (R02740, EC 5.3.1.9). Catalysed by glucose-6-phosphate isomerase: GPI.
* L-Serine => Ammonia + Pyruvate. L-Serine <=> Pyruvate + Ammonia (R00220, EC 4.3.1.17, 4.3.1.19). Catalysed by L-serine/L-threonine ammonia-lyase: SDS (101014563), SDSL (101017292).
* Ammonia => Carbamoyl phosphate. 2 ATP + Ammonia + CO2 + H2O <=> 2 ADP + Orthophosphate + Carbamoyl phosphate (R00149, EC 6.3.4.16). Catalysed by carbamoyl-phosphate synthase (ammonia): CPS1 (100998090).
* D-Gluconic acid => 6-Phospho-D-gluconate. ATP + D-Gluconic acid <=> ADP + 6-Phospho-D-gluconate (R01737, EC 2.7.1.12). Catalysed by gluconokinase: IDNK (101004986).
* Formaldehyde => Formate. S-Formylglutathione + H2O <=> Formate + Glutathione (R00527, EC 3.1.2.12). Catalysed by S-formylglutathione hydrolase: ESD (101012235).
* Formaldehyde => Formate. S-(Hydroxymethyl)glutathione + NAD+ <=> S-Formylglutathione + NADH + H+ (R06983, EC 1.1.1.284). Catalysed by S-(hydroxymethyl)glutathione dehydrogenase / alcohol dehydrogenase: ADH5 (101012957).
* D-Glucono-1,5-lactone => D-Gluconic acid. D-Glucono-1,5-lactone + H2O <=> D-Gluconic acid (R01519, EC 3.1.1.17). Catalysed by gluconolactonase: RGN (101014168).

## Modules complete in this genome
* Serine biosynthesis, glycerate-3P => serine (M00020)
* Citrate cycle, first carbon oxidation, oxaloacetate => 2-oxoglutarate (M00010)
* Citrate cycle, second carbon oxidation, 2-oxoglutarate => oxaloacetate (M00011)
* Glycolysis, core module involving three-carbon compounds (M00002)
* Pentose phosphate pathway (Pentose phosphate cycle) (M00004)
* PRPP biosynthesis, ribose-5P => PRPP (M00005)
* Pentose phosphate pathway, oxidative phase, glucose-6P => ribulose-5P (M00006)
* Glycolysis (Embden-Meyerhof pathway), glucose => pyruvate (M00001)
* Pentose phosphate pathway, non-oxidative phase, fructose-6P => ribose-5P (M00007)
* Citrate cycle (TCA cycle, Krebs cycle) (M00009)
* Propanoyl-CoA metabolism, propanoyl-CoA => succinyl-CoA (M00741)
* Glycine cleavage system (M00621)
* Pyruvate oxidation, pyruvate => acetyl-CoA (M00307)
